Folate Metabolism in Clostridium pasteurianum DSM 525 ATCC 6013
Subsystem of EMBL GEMs Clostridium pasteurianum DSM 525 ATCC 6013, a genome-scale metabolic model of Clostridium pasteurianum DSM 525 ATCC 6013. It holds 9 reactions and 6 genes.
The model file names no subsystems; reactions are grouped by the subsystem or pathway that their identifiers have in BiGG, VMH, KEGG or MetaCyc, so a group may be only a fragment of its pathway.

1. Alkaline phosphatase  Dihydroneopterin, EC 3.1.3.1
   2-Amino-4-hydroxy-6-(erythro-1,2,3-trihydroxypropyl)dihydropteridine triphosphate + 3 H2O -> Dihydroneopterin + 2 H+ + 3 Phosphate  (cytosol)
   Genes: AQ983_RS02350 [WP_004455170_1]

2. Formate-tetrahydrofolate ligase, EC 6.3.4.3
   ATP + Formate + 5,6,7,8-Tetrahydrofolate -> 10-Formyltetrahydrofolate + ADP + Phosphate  (cytosol)
   Genes: AQ983_RS09280 [WP_003444198_1] or AQ983_RS18180 [WP_004455592_1]

3. Methenyltetrahydrofolate cyclohydrolase, EC 3.5.4.9
   H2O + 5,10-Methenyltetrahydrofolate <-> 10-Formyltetrahydrofolate + H+  (cytosol)
   Genes: AQ983_RS08345 [WP_003443733_1] or AQ983_RS09280 [WP_003444198_1] or AQ983_RS18180 [WP_004455592_1]

4. Glycolaldehyde dehydrogenase, EC 1.2.1.21
   Glycolaldehyde + H2O + NAD+ -> Glycolate + 2 H+ + NADH  (cytosol)

5. 2-amino-4-hydroxy-6-hydroxymethyldihydropteridine diphosphokinase
   ATP + 2 Amino 4 hydroxy 6 hydroxymethyl 7 8 dihydropteridine -> AMP + H+ + 2 Amino 4 hydroxy 6 hydroxymethyl 7 8 dihydropteridine diphosphate  (cytosol)
   Genes: folK [WP_003440602_1]

6. Dihydropteroate synthase, EC 2.5.1.15
   4-Aminobenzoate + 2 Amino 4 hydroxy 6 hydroxymethyl 7 8 dihydropteridine diphosphate -> Dihydropteroate + Diphosphate  (cytosol)

7. Methylenetetrahydrofolate dehydrogenase (NADP), EC 1.5.1.5
   5,10-Methylenetetrahydrofolate + NADP+ <-> 5,10-Methenyltetrahydrofolate + NADPH  (cytosol)
   Genes: AQ983_RS09280 [WP_003444198_1]

8. Dihydrofolate reductase
   7,8-Dihydrofolate + NADP+ <-> NADPH + Folate  (cytosol)
   Genes: AQ983_RS10685 [WP_003441833_1]

9. Folate reductase, EC 1.5.1.3
   NADPH + Folate -> 7,8-Dihydrofolate + NADP+  (cytosol)
   Genes: AQ983_RS10685 [WP_003441833_1]